Reactions with no subsystem in [Clostridium] sp. CAG:590 (metagenomic species pangenome msp_0499) (part 3 of 3)
Subsystem of Gut microbiome atlas model msp_0499, a genome-scale metabolic model of [Clostridium] sp. CAG:590 (metagenomic species pangenome msp_0499). It holds 452 reactions.

reaction | equation | compartment | EC | gene rule | PMID
rxn07056 | H2O + Amide → NH3 + Carboxylic acid | cytosol | 3.5.1.1, 3.5.1.2, 3.5.1.3, 3.5.1.4, 3.5.1.5, 3.5.1.6, 3.5.1.12, 3.5.1.19, 3.5.1.20, 3.5.1.29, 3.5.1.30, 3.5.1.35, 3.5.1.38, 3.5.1.42, 3.5.1.43, 3.5.1.44 | - | -
rxn07241: alpha-D-glucuronate:N-acetyl-beta-D-galactosaminyl-(1->4)-beta-D- | UDPglucuronate + N-Acetyl-beta-D-galactosaminyl-(1->4)-beta-D- glucuronosylproteoglycan ⇌ UDP + beta-D-Glucuronosyl-(1->3)-N-acetyl-beta-D-galactosaminyl-(1->4)- beta-D-glucuronosylproteoglycan | cytosol | 2.4.1.226 | - | -
rxn07846 | 2 GTP ⇌ 2 PPi + cdiGMP | cytosol | 4.6.1.- | - | -
rxn14146: cyclic bis(3->5')diguanylate 3-guanylylhydrolase | H2O + cdiGMP ⇌ 5'-Phosphoguanylyl(3'->5')guanosine | cytosol | 3.1.4.52 | - | -
rxn07987: 3-oxoacyl-[acyl-carrier-protein] reductase (n-C12:1) | NADPH + H+ + 3-oxo-cis-dodec-5-enoyl-[acyl-carrier protein] → NADP + (R)-3-hydroxy-cis-dodec-5-enoyl-[acyl-carrier protein] | cytosol | 1.1.1.100 | - | -
rxn07989: 3-oxoacyl-[acyl-carrier-protein] reductase (n-C14:1) | NADPH + H+ + 3-oxo-cis-myristol-7-eoyl-[acyl-carrier protein] → NADP + (R)-3-hydroxy-cis-myristol-7-eoyl-[acyl-carrier protein] | cytosol | 1.1.1.100 | - | -
rxn07991: 3-oxoacyl-[acyl-carrier-protein] reductase (n-C16:1) | NADPH + H+ + 3-oxo-cis-palm-9-eoyl-[acyl-carrier protein] → NADP + (R)-3-hydroxy-cis-palm-9-eoyl-[acyl-carrier protein] | cytosol | 1.1.1.100 | - | -
rxn07992: 3-oxoacyl-[acyl-carrier-protein] reductase (n-C18:0) | NADPH + H+ + 3-Oxooctadecanoyl-[acyl-carrier protein] → NADP + R-3-Hydroxyoctadecanoyl-acyl-carrierprotein- | cytosol | 1.1.1.100 | - | -
rxn07993: 3-oxoacyl-[acyl-carrier-protein] reductase (n-C18:1) | NADPH + H+ + 3-oxo-cis-vacc-11-enoyl-[acyl-carrier protein] → NADP + (R)-3-hydroxy-cis-vacc-11-enoyl-[acyl-carrier protein] | cytosol | 1.1.1.100 | - | -
rxn07994: 3-oxoacyl-[acyl-carrier-protein] reductase (n-C4:0) | NADPH + H+ + Acetoacetyl-ACP → NADP + (R)-3-Hydroxyacyl-[acyl-carrier protein] | cytosol | 1.1.1.100 | - | -
rxn08025: Arbutin 6-phosphate glucohydrolase | H2O + Arbutin-6P → D-glucose-6-phosphate + Quinol | cytosol | 3.2.1.86 | - | -
rxn08180: Biotin synthase | S-Adenosyl-L-methionine + S + Dethiobiotin → L-Methionine + H+ + BIOT + 5'-Deoxyadenosine | cytosol | 2.8.1.6 | - | -
rxn08294: diacylglycerol kinase (n-C12:0) | ATP + 1,2-Diacyl-sn-glycerol didodecanoyl → ADP + 1,2-didodecanoyl-sn-glycerol 3-phosphate | cytosol | 2.7.1.107 | - | -
rxn08295: diacylglycerol kinase (n-C14:0) | ATP + 1,2-Diacyl-sn-glycerol ditetradecanoyl → ADP + 1,2-ditetradecanoyl-sn-glycerol 3-phosphate | cytosol | 2.7.1.107 | - | -
rxn08296: diacylglycerol kinase (n-C14:1) | ATP + 1,2-Diacyl-sn-glycerol ditetradec-7-enoyl → ADP + 1,2-ditetradec-7-enoyl-sn-glycerol 3-phosphate | cytosol | 2.7.1.107 | - | -
rxn08297: diacylglycerol kinase (n-C16:0) | ATP + 1,2-Diacyl-sn-glycerol dihexadecanoyl → ADP + 1,2-dihexadecanoyl-sn-glycerol 3-phosphate | cytosol | 2.7.1.107 | - | -
rxn08298: diacylglycerol kinase (n-C16:1) | ATP + 1,2-Diacyl-sn-glycerol dihexadec-9-enoyl → ADP + 1,2-dihexadec-9-enoyl-sn-glycerol 3-phosphate | cytosol | 2.7.1.107 | - | -
rxn08299: diacylglycerol kinase (n-C18:0) | ATP + 1,2-Diacyl-sn-glycerol dioctadecanoyl → ADP + 1,2-dioctadecanoyl-sn-glycerol 3-phosphate | cytosol | 2.7.1.107 | - | -
rxn08300: diacylglycerol kinase (n-C18:1) | ATP + 1,2-Diacyl-sn-glycerol dioctadec-11-enoyl → ADP + 1,2-dioctadec-11-enoyl-sn-glycerol 3-phosphate | cytosol | 2.7.1.107 | - | -
rxn08386: enoyl-[acyl-carrier-protein] reductase (NADH) (n-C12:1) | NADH + H+ + trans-3-cis-5-dodecenoyl-[acyl-carrier protein] → NAD + cis-dodec-5-enoyl-[acyl-carrier protein] | cytosol | 1.3.1.9 | - | -
rxn08390: enoyl-[acyl-carrier-protein] reductase (NADH) (n-C14:1) | NADH + H+ + trans-3-cis-7-myristoleoyl-[acyl-carrier protein] → NAD + Tetradecenoyl-ACP | cytosol | 1.3.1.9 | - | -
rxn08435: fatty-acyl-ACP hydrolase | H2O + Tetradecenoyl-ACP → H+ + ACP + tetradecenoate | cytosol | 3.1.2.14 | - | -
rxn08394: enoyl-[acyl-carrier-protein] reductase (NADH) (n-C16:1) | NADH + H+ + trans-3-cis-9-palmitoleoyl-[acyl-carrier protein] → NAD + Hexadecenoyl-ACP | cytosol | 1.3.1.9 | - | -
rxn08437: fatty-acyl-ACP hydrolase | H2O + Hexadecenoyl-ACP → H+ + ACP + hexadecenoate | cytosol | 3.1.2.14 | - | -
rxn08396: enoyl-[acyl-carrier-protein] reductase (NADH) (n-C18:0) | NADH + H+ + trans-octadec-2-enoyl-[acyl-carrier protein] → NAD + Octadecanoyl-ACP | cytosol | 1.3.1.9 | - | -
rxn08398: enoyl-[acyl-carrier-protein] reductase (NADH) (n-C18:1) | NADH + H+ + trans-3-cis-11-vacceoyl-[acyl-carrier protein] → NAD + Octadecenoyl-ACP | cytosol | 1.3.1.9 | - | -
rxn09455: fatty-acyl-ACP hydrolase | H2O + Octadecenoyl-ACP → H+ + ACP + octadecenoate | cytosol | 3.1.2.14 | - | -
rxn08413: 3-hydroxyacyl-CoA dehydratase (3-hydroxyoctadecanoyl-CoA) | H2O + (2E)-Octadecenoyl-CoA → (S)-3-Hydroxyoctadecanoyl-CoA | cytosol | 4.2.1.17 | - | -
rxn08448: fatty-acid-CoA ligase (decanoate transport via vectoral Co-A coupling) | ATP + CoA + H+ + Decanoate → PPi + AMP + Decanoyl-CoA | cytosol | 6.2.1.3 | - | -
rxn08456: fatty-acid-CoA ligase (hexanoate transport via vectoral Co-A coupling) | ATP + CoA + H+ + Hexanoate → PPi + AMP + Hexanoyl-CoA | cytosol | 6.2.1.3 | - | -
rxn08457: fatty-acid-CoA ligase (octanoate transport via vectoral Co-A coupling) | ATP + CoA + H+ + octanoate → PPi + AMP + Octanoyl-CoA | cytosol | 6.2.1.3 | - | -
rxn08668: Glycerophosphodiester phosphodiesterase (Glycerophosphoserine) | H2O + Glycerophosphoserine → L-Serine + Glycerol-3-phosphate | cytosol | 3.1.4.46 | - | -
rxn08803: Lysophospholipase L1 (2-acylglycerophosphoethanolamine, n-C12:0) (periplasm) | H2O + 1-Acyl-sn-glycero-3-phosphoethanolamine dodecanoyl → H+ + Glycerophosphoethanolamine + ddca | cytosol | 3.1.1.5 | - | -
rxn08804: Lysophospholipase L1 (2-acylglycerophosphoethanolamine, n-C14:0) (periplasm) | H2O + 1-Acyl-sn-glycero-3-phosphoethanolamine tetradecanoyl → H+ + Glycerophosphoethanolamine + Myristic acid | cytosol | 3.1.1.5 | - | -
rxn08805: Lysophospholipase L1 (2-acylglycerophosphoethanolamine, n-C14:1) (periplasm) | H2O + 1-Acyl-sn-glycero-3-phosphoethanolamine tetradec-7-enoyl → H+ + Glycerophosphoethanolamine + tetradecenoate | cytosol | 3.1.1.5 | - | -
rxn08806: Lysophospholipase L1 (2-acylglycerophosphoethanolamine, n-C16:0) (periplasm) | H2O + 1-Acyl-sn-glycero-3-phosphoethanolamine hexadecanoyl → H+ + Palmitate + Glycerophosphoethanolamine | cytosol | 3.1.1.5 | - | -
rxn08807: Lysophospholipase L1 (2-acylglycerophosphoethanolamine, n-C16:1) (periplasm) | H2O + 1-Acyl-sn-glycero-3-phosphoethanolamine hexadec-9-enoyl → H+ + Glycerophosphoethanolamine + hexadecenoate | cytosol | 3.1.1.5 | - | -
rxn08808: Lysophospholipase L1 (2-acylglycerophosphoethanolamine, n-C18:0) (periplasm) | H2O + H+ + L-2-Lysophosphatidylethanolamine → Glycerophosphoethanolamine + ocdca | cytosol | 3.1.1.5 | - | -
rxn08809: Lysophospholipase L1 (2-acylglycerophosphoethanolamine, n-C18:1) (periplasm) | H2O + L-2-Lysophosphatidylethanolamine → H+ + Glycerophosphoethanolamine + octadecenoate | cytosol | 3.1.1.5 | - | -
rxn08810: Lysophospholipase L1 (2-acylglycerophosphoglycerol, n-C12:0) (periplasm) | H2O + 1-Acyl-sn-glycero-3-phosphoglycerol dodecanoyl → H+ + ddca + Glycerophosphoglycerol | cytosol | 3.1.1.5 | - | -
rxn08669: Glycerophosphodiester phosphodiesterase (Glycerophosphoglycerol) | H2O + Glycerophosphoglycerol → Glycerol-3-phosphate + Glycerol | cytosol | 3.1.4.46 | - | -
rxn08811: Lysophospholipase L1 (2-acylglycerophosphoglycerol, n-C14:0) (periplasm) | H2O + 1-Acyl-sn-glycero-3-phosphoglycerol tetradecanoyl → H+ + Glycerophosphoglycerol + Myristic acid | cytosol | 3.1.1.5 | - | -
rxn08812: Lysophospholipase L1 (2-acylglycerophosphoglycerol, n-C14:1) (periplasm) | H2O + 1-Acyl-sn-glycero-3-phosphoglycerol tetradec-7-enoyl → H+ + Glycerophosphoglycerol + tetradecenoate | cytosol | 3.1.1.5 | - | -
rxn08813: Lysophospholipase L1 (2-acylglycerophosphoglycerol, n-C16:0) (periplasm) | H2O + 1-Acyl-sn-glycero-3-phosphoglycerol hexadecanoyl → H+ + Palmitate + Glycerophosphoglycerol | cytosol | 3.1.1.5 | - | -
rxn08814: Lysophospholipase L1 (2-acylglycerophosphoglycerol, n-C16:1) (periplasm) | H2O + 1-Acyl-sn-glycero-3-phosphoglycerol hexadec-9-enoyl → H+ + Glycerophosphoglycerol + hexadecenoate | cytosol | 3.1.1.5 | - | -
rxn08815: Lysophospholipase L1 (2-acylglycerophosphoglycerol, n-C18:0) (periplasm) | H2O + 1-Acyl-sn-glycero-3-phosphoglycerol octadecanoyl → H+ + ocdca + Glycerophosphoglycerol | cytosol | 3.1.1.5 | - | -
rxn08816: Lysophospholipase L1 (2-acylglycerophosphoglycerol, n-C18:1) (periplasm) | H2O + 1-Acyl-sn-glycero-3-phosphoglycerol octadec-11-enoyl → H+ + Glycerophosphoglycerol + octadecenoate | cytosol | 3.1.1.5 | - | -
rxn08817: Lysophospholipase L2 (2-acylglycerophosphotidate, n-C12:0) | H2O + 2-dodecanoyl-sn-glycerol 3-phosphate → H+ + Glycerol-3-phosphate + ddca | cytosol | 3.1.1.5 | - | -
rxn08818: Lysophospholipase L2 (2-acylglycerophosphotidate, n-C14:0) | H2O + 2-tetradecanoyl-sn-glycerol 3-phosphate → H+ + Glycerol-3-phosphate + Myristic acid | cytosol | 3.1.1.5 | - | -
rxn08819: Lysophospholipase L2 (2-acylglycerophosphotidate, n-C14:1) | H2O + 2-tetradec-7-enoyl-sn-glycerol 3-phosphate → H+ + Glycerol-3-phosphate + tetradecenoate | cytosol | 3.1.1.5 | - | -
rxn08820: Lysophospholipase L2 (2-acylglycerophosphotidate, n-C16:0) | H2O + 2-hexadecanoyl-sn-glycerol 3-phosphate → H+ + Glycerol-3-phosphate + Palmitate | cytosol | 3.1.1.5 | - | -
rxn08821: Lysophospholipase L2 (2-acylglycerophosphotidate, n-C16:1) | H2O + 2-hexadec-9-enoyl-sn-glycerol 3-phosphate → H+ + Glycerol-3-phosphate + hexadecenoate | cytosol | 3.1.1.5 | - | -
rxn08822: Lysophospholipase L2 (2-acylglycerophosphotidate, n-C18:0) | H2O + 2-octadecanoyl-sn-glycerol 3-phosphate → H+ + Glycerol-3-phosphate + ocdca | cytosol | 3.1.1.5 | - | -
rxn08823: Lysophospholipase L2 (2-acylglycerophosphotidate, n-C18:1) | H2O + 2-octadec-11-enoyl-sn-glycerol 3-phosphate → H+ + Glycerol-3-phosphate + octadecenoate | cytosol | 3.1.1.5 | - | -
rxn08838: Lysophospholipase L2 (2-acylglycerophosphoethanolamine, n-C12:0) | H2O + 2-Acyl-sn-glycero-3-phosphoethanolamine dodecanoyl → H+ + Glycerophosphoethanolamine + ddca | cytosol | 3.1.1.5 | - | -
rxn08839: Lysophospholipase L2 (2-acylglycerophosphoethanolamine, n-C14:0) | H2O + 2-Acyl-sn-glycero-3-phosphoethanolamine tetradecanoyl → H+ + Glycerophosphoethanolamine + Myristic acid | cytosol | 3.1.1.5 | - | -
rxn08840: Lysophospholipase L2 (2-acylglycerophosphoethanolamine, n-C14:1) | H2O + 2-Acyl-sn-glycero-3-phosphoethanolamine tetradec-7-enoyl → H+ + Glycerophosphoethanolamine + tetradecenoate | cytosol | 3.1.1.5 | - | -
rxn08841: Lysophospholipase L2 (2-acylglycerophosphoethanolamine, n-C16:0) | H2O + 2-Acyl-sn-glycero-3-phosphoethanolamine (n-C16:0) → H+ + Palmitate + Glycerophosphoethanolamine | cytosol | 3.1.1.5 | - | -
rxn08842: Lysophospholipase L2 (2-acylglycerophosphoethanolamine, n-C16:1) | H2O + 2-Acyl-sn-glycero-3-phosphoethanolamine hexadec-9-enoyl → H+ + Glycerophosphoethanolamine + hexadecenoate | cytosol | 3.1.1.5 | - | -
rxn08843: Lysophospholipase L2 (2-acylglycerophosphoethanolamine, n-C18:0) | H2O + 2-Acyl-sn-glycero-3-phosphoethanolamine (n-C18:0) → H+ + Glycerophosphoethanolamine + ocdca | cytosol | 3.1.1.5 | - | -
rxn08844: Lysophospholipase L2 (2-acylglycerophosphoethanolamine, n-C18:1) | H2O + 2-Acyl-sn-glycero-3-phosphoethanolamine octadec-11-enoyl → H+ + Glycerophosphoethanolamine + octadecenoate | cytosol | 3.1.1.5 | - | -
rxn08845: Lysophospholipase L2 (2-acylglycerophosphoglycerol, n-C12:0) | H2O + 2-Acyl-sn-glycero-3-phosphoglycerol dodecanoyl → H+ + ddca + Glycerophosphoglycerol | cytosol | 3.1.1.5 | - | -
rxn08846: Lysophospholipase L2 (2-acylglycerophosphoglycerol, n-C14:0) | H2O + 2-Acyl-sn-glycero-3-phosphoglycerol tetradecanoyl → H+ + Glycerophosphoglycerol + Myristic acid | cytosol | 3.1.1.5 | - | -
rxn08847: Lysophospholipase L2 (2-acylglycerophosphoglycerol, n-C14:1) | H2O + 2-Acyl-sn-glycero-3-phosphoglycerol tetradec-7-enoyl → H+ + Glycerophosphoglycerol + tetradecenoate | cytosol | 3.1.1.5 | - | -
rxn08848: Lysophospholipase L2 (2-acylglycerophosphoglycerol, n-C16:0) | H2O + 2-Acyl-sn-glycero-3-phosphoglycerol hexadecanoyl → H+ + Palmitate + Glycerophosphoglycerol | cytosol | 3.1.1.5 | - | -
rxn08849: Lysophospholipase L2 (2-acylglycerophosphoglycerol, n-C16:1) | H2O + 2-Acyl-sn-glycero-3-phosphoglycerol hexadec-9-enoyl → H+ + Glycerophosphoglycerol + hexadecenoate | cytosol | 3.1.1.5 | - | -
rxn08850: Lysophospholipase L2 (2-acylglycerophosphoglycerol, n-C18:0) | H2O + 2-Acyl-sn-glycero-3-phosphoglycerol octadecanoyl → H+ + ocdca + Glycerophosphoglycerol | cytosol | 3.1.1.5 | - | -
rxn08851: Lysophospholipase L2 (2-acylglycerophosphoglycerol, n-C18:1) | H2O + 2-Acyl-sn-glycero-3-phosphoglycerol octadec-11-enoyl → H+ + Glycerophosphoglycerol + octadecenoate | cytosol | 3.1.1.5 | - | -
rxn08857: Lysyl-tRNA synthetase | ATP + L-Lysine + H+ + tRNA(Lys) → PPi + AMP + L-Lysine-tRNA (Lys) | cytosol | 6.1.1.6 | - | -
rxn08926: murein L,D-carboxypeptidase (murein5px4p) (periplasm) | H2O + two disacharide linked murein units, pentapeptide crosslinked tetrapeptide (A2pm->D-ala) (middle of chain) ⇌ Ala-Ala + two disacharide linked murein units, tripeptide crosslinked tetrapeptide (A2pm->D-ala) (middle of chain) | cytosol | 3.4.17.13 | - | -
rxn08928: murein L,D-carboxypeptidase (murein5p5p) (periplasm) | H2O + two linked disacharide pentapeptide murein units (uncrosslinked, middle of chain) ⇌ Ala-Ala + two linked disacharide pentapeptide and tripeptide murein units (uncrosslinked, middle of chain) | cytosol | 3.4.17.13 | - | -
rxn09010: 5'-nucleotidase (dIMP) | H2O + dIMP → Phosphate + H+ + Deoxyinosine | cytosol | 3.1.3.5 | - | -
rxn09016: Nucleoside triphosphate tripolyhydrolase | H2O + GTP → H+ + Guanosine + Triphosphate | cytosol | 3.1.5.1 | - | -
rxn09069: phosphoadenylyl-sulfate reductase (glutaredoxin) | 3-phosphoadenylylsulfate + glutaredoxin (reduced) → Adenosine 3-5-bisphosphate + Sulfite + glutaredoxin (oxidized) | cytosol | 1.8.4.8 | - | -
rxn00137: Adenosine 3',5'-bisphosphate 3'(2')-phosphohydrolase | H2O + Adenosine 3-5-bisphosphate → Phosphate + AMP + H+ | cytosol | 3.1.3.7 | - | -
rxn09176: polyphosphate kinase | ATP + Phosphate + H+ ⇌ ADP + PPi | cytosol | 2.7.4.1 | - | -
rxn09240: Sulfate adenyltransferase | H2O + ATP + GTP + Sulfate → Phosphate + PPi + GDP + APS | cytosol | 2.7.7.4 | - | -
rxn09341: UDP-N-acetyl-D-glucosamine pyrophosphohydrolase (periplasm) | H2O + UDP-N-acetylglucosamine → UMP + N-Acetyl-D-glucosamine1-phosphate | cytosol | 3.6.1.45 | - | -
rxn08038: N-acetyl-D-glucosamine 1-phosphatase (periplasm) | H2O + N-Acetyl-D-glucosamine1-phosphate → Phosphate + H+ + N-Acetyl-D-glucosamine | cytosol | 3.1.3.10 | - | -
rxn09348: UDPgalactose pyrophosphohydrolase | H2O + UDP-galactose → UMP + D-Galactose 1-phosphate | cytosol | 3.6.1.45 | - | -
rxn08571: D-galactose 1-phosphatase | H2O + D-Galactose 1-phosphate → Phosphate + H+ + Galactose | cytosol | 3.1.3.10 | - | -
rxn09355: UDP-D-glucuronate pyrophosphohydrolase (periplasm) | H2O + UDPglucuronate → UMP + D-Glucuronate 1-phosphate | cytosol | 3.6.1.45 | - | -
rxn09399: 1,4-alpha-glucan branching enzyme | Amylose ⇌ Glycogen | cytosol | 2.4.1.18 | - | -
rxn05740: cpd00155 phosphorylase | Phosphate + H+ + Glycogen ⇌ Glucose-1-phosphate + glycogen(n-1) | cytosol | 2.4.1.1 | - | -
rxn10363: glycogen phosphorylase | Phosphate + H+ + branching glycogen ⇌ Glucose-1-phosphate + glycogen(n-1)branch | cytosol | 2.4.1.1 | - | -
rxn08615: glycogen synthase (ADPGlc) | ADPglucose + glycogen(n-1) ⇌ ADP + Glycogen | cytosol | 2.4.1.21 | - | -
rxn08605: 1,4-alpha-glucan branching enzyme (glycogen -> bglycogen) | Glycogen ⇌ branching glycogen | cytosol | 2.4.1.18 | - | -
rxn09412: glutamate-5-semialdehyde dehydrogenase | NADH + L-Glutamyl 5-phosphate ⇌ NAD + Phosphate + L-Glutamate5-semialdehyde | cytosol | 1.2.1.41 | - | -
rxn09445: fatty-acid--CoA ligase (n-C26:0), peroxisomal | ATP + CoA + H+ + hexacosanoate → PPi + AMP + Hexacosanoyl-CoA | cytosol | 6.2.1.3 | - | -
rxn09446: fatty-acid--CoA ligase (n-C24:0), peroxisomal | ATP + CoA + H+ + tetracosanoate → PPi + AMP + Lignoceroyl-CoA | cytosol | 6.2.1.3 | - | -
rxn09454: fatty-acyl-ACP hydrolase | H2O + Octadecynoyl-ACP → H+ + ACP + octadecynoate | cytosol | 3.1.2.14 | - | -
rxn09447: fatty-acid--CoA ligase (octadecynoate) | ATP + CoA + H+ + octadecynoate → PPi + AMP + Octadecynoyl-CoA | cytosol | 6.2.1.3 | - | -
rxn09473: 3-hydroxyacyl-CoA dehydratase (3-hydroxyhexacosyl-CoA), peroxisomal | H2O + trans-Hexacos-2-enoyl-CoA ⇌ (S)-3-Hydroxyhexacosyl-CoA | cytosol | 4.2.1.17 | - | -
rxn09531: biotin synthase | S + Dethiobiotin → 2 H+ + BIOT | cytosol | 2.8.1.6 | - | -
rxn09633: 4-amino-5-hydroxymethyl-2-methylpyrimidine synthetase | AIR → Phosphate + Glycolaldehyde + Toxopyrimidine | cytosol | - | - | -
rxn09888: cytosine 5-methyltransferase | S-Adenosyl-L-methionine + Cytosine → S-Adenosyl-homocysteine + H+ + 5-Methylcytosine | cytosol | 2.1.1.37 | - | -
rxn09889: dihydroxy-acid dehydratase (2,3-dihydroxy-3-methylpentanoate) | 2,3-Dihydroxy-3-methylvalerate → H2O + (R)-2-Oxo-3-methylpentanoate | cytosol | 4.2.1.9 | - | -
rxn09952: alpha-amylase | Starch ⇌ Dextrin | cytosol | 3.2.1.1 | - | -
rxn09988: alpha-N-arabinofuranosidase | 2 H2O + Arabinan ⇌ 3 L-Arabinose | cytosol | 3.2.1.55 | - | -
rxn09992: Salicin 6-phosphate glucohydrolase | H2O + Salicin-6P → D-glucose-6-phosphate + Saligenin | cytosol | 3.2.1.86 | - | -
rxn09995: xylan 1,4-beta-xylosidase | H2O + 1,4-beta-D-Xylan ⇌ Xylose | cytosol | 3.2.1.37 | - | -
rxn10019: fatty-acid--CoA ligase (Iso-C16:1) | ATP + CoA + Fatty acid (Iso-C16:1) → PPi + AMP + Iso-C16:1 CoA | cytosol | 6.2.1.3 | - | -
rxn10020: fatty-acid--CoA ligase (anteiso-C17:1) | ATP + CoA + Fatty acid (Anteiso-C17:1) → PPi + AMP + Anteiso-C17:1 CoA | cytosol | 6.2.1.3 | - | -
rxn10021: fatty-acid--CoA ligase (Iso-C17:1) | ATP + CoA + Fatty acid (Iso-C17:1) → PPi + AMP + Iso-C17:1 CoA | cytosol | 6.2.1.3 | - | -
rxn10054: dCMP deaminase (CMP) | H2O + CMP + H+ → NH3 + UMP | cytosol | 3.5.4.12 | - | -
rxn10056: NAD kinase (GTP) | NAD + GTP → NADP + GDP | cytosol | 2.7.1.23 | - | -
rxn10058: NAD kinase (dGTP) | NAD + dGTP → NADP + dGDP | cytosol | 2.7.1.23 | - | -
rxn10060: NAD kinase (dTTP) | NAD + TTP → NADP + dTDP | cytosol | 2.7.1.23 | - | -
rxn10091: cob(I)alamin adenosyltransferase | H2O + ATP + Cbl ⇌ Phosphate + PPi + Calomide | cytosol | 2.5.1.17 | - | -
rxn10107: Phosphatidylglycerol phosphate phosphatase (Ecoli) | H2O + Phosphatidylglycerophosphate → Phosphate + H+ + Phospatidylglycerol (Ecoli) | cytosol | 3.1.3.27 | - | -
rxn10192: CDP-glycerol:poly(glycerophosphate) glycerophosphotransferase | 45 CDPglycerol + N-Acetyl-beta-D-mannosaminyl-1,4-N-acetyl-D- glucosaminyldiphosphoundecaprenol → 45 CMP + Prenol-45n teichoic acid | cytosol | 2.7.8.12 | - | -
rxn10194: Teichoic acid (unsubstituted) export | Prenol-45n teichoic acid + Peptidoglycan polymer (n-1 subunits) → Undecaprenylphosphate + glycerol teichoic acid (n=45), linked, unsubstituted | cytosol | 3.6.3.40 | - | -
rxn10253: isoheptadecanoyl-Diacylglycerol kinase | ATP + 1,2-Diisoheptadecanoyl-sn-glycerol → ADP + 1,2-diisoheptadecanoyl-sn-glycerol 3-phosphate | cytosol | 2.7.1.107 | - | -
rxn10254: anteisoheptadecanoyl-Diacylglycerol kinase | ATP + 1,2-Dianteisoheptadecanoyl-sn-glycerol → ADP + 1,2-dianteisoheptadecanoyl-sn-glycerol 3-phosphate | cytosol | 2.7.1.107 | - | -
rxn10255: isotetradecanoyl-Diacylglycerol kinase | ATP + 1,2-Diisotetradecanoyl-sn-glycerol → ADP + 1,2-diisotetradecanoyl-sn-glycerol 3-phosphate | cytosol | 2.7.1.107 | - | -
rxn10256: isopentadecanoyl-Diacylglycerol kinase | ATP + 1,2-Diisopentadecanoyl-sn-glycerol → ADP + 1,2-diisopentadecanoyl-sn-glycerol 3-phosphate | cytosol | 2.7.1.107 | - | -
rxn10257: anteisopentadecanoyl-Diacylglycerol kinase | ATP + 1,2-Dianteisopentadecanoyl-sn-glycerol → ADP + 1,2-dianteisopentadecanoyl-sn-glycerol 3-phosphate | cytosol | 2.7.1.107 | - | -
rxn10258: isohexadecanoyl-Diacylglycerol kinase | ATP + 1,2-Diisohexadecanoyl-sn-glycerol → ADP + 1,2-diisohexadecanoyl-sn-glycerol 3-phosphate | cytosol | 2.7.1.107 | - | -
rxn10289: palmitoyl-lipoteichoic acid synthesis (n=24), linked, unsubstituted | 24 CDPglycerol + Diglucosyl-1,2 dipalmitoylglycerol → 24 CMP + Palmitoyllipoteichoic acid (n=24), linked, unsubstituted | cytosol | 2.7.8.12 | - | -
rxn10290: myristoyl-lipoteichoic acid synthesis (n=24), linked, unsubstituted | 24 CDPglycerol + Diglucosyl-1,2 dimyristoylglycerol → 24 CMP + Myristoyllipoteichoic acid (n=24), linked, unsubstituted | cytosol | 2.7.8.12 | - | -
rxn10291: stearoyl-lipoteichoic acid synthesis (n=24), linked, unsubstituted | 24 CDPglycerol + Diglucosyl-1,2 distearoylglycerol → 24 CMP + Stearoyllipoteichoic acid (n=24), linked, unsubstituted | cytosol | 2.7.8.12 | - | -
rxn10292: isoheptadecanoyl-lipoteichoic acid synthesis (n=24), linked, unsubstituted | 24 CDPglycerol + Diglucosyl-1,2 diisoheptadecanoylglycerol → 24 CMP + Isoheptadecanoyllipoteichoic acid (n=24), linked, unsubstituted | cytosol | 2.7.8.12 | - | -
rxn10293: anteisoheptadecanoyl-lipoteichoic acid synthesis (n=24), linked, unsubstituted | 24 CDPglycerol + Diglucosyl-1,2 dianteisoheptadecanoylglycerol → 24 CMP + Anteisoheptadecanoyllipoteichoic acid (n=24), linked, unsubstituted | cytosol | 2.7.8.12 | - | -
rxn10294: isotetradecanoyl-lipoteichoic acid synthesis (n=24), linked, unsubstituted | 24 CDPglycerol + Diglucosyl-1,2 diisotetradecanoylglycerol → 24 CMP + Isotetradecanoyllipoteichoic acid (n=24), linked, unsubstituted | cytosol | 2.7.8.12 | - | -
rxn10295: isopentadecanoyl-lipoteichoic acid synthesis (n=24), linked, unsubstituted | 24 CDPglycerol + Diglucosyl-1,2 diisopentadecanoylglycerol → 24 CMP + Isopentadecanoyllipoteichoic acid (n=24), linked, unsubstituted | cytosol | 2.7.8.12 | - | -
rxn10296: anteisopentadecanoyl-lipoteichoic acid synthesis (n=24), linked, unsubstituted | 24 CDPglycerol + Diglucosyl-1,2 dianteisopentadecanoylglycerol → 24 CMP + Anteisopentadecanoyllipoteichoic acid (n=24), linked, unsubstituted | cytosol | 2.7.8.12 | - | -
rxn10297: isohexadecanoyl-lipoteichoic acid synthesis (n=24), linked, unsubstituted | 24 CDPglycerol + Diglucosyl-1,2 diisohexadecanoylglycerol → 24 CMP + Isohexadecanoyllipoteichoic acid (n=24), linked, unsubstituted | cytosol | 2.7.8.12 | - | -
rxn10404: fatty-acid--CoA ligase (Iso-C14:0) | ATP + CoA + H+ + fa1 → PPi + AMP + Iso-C14:0 CoA | cytosol | 6.2.1.3 | - | -
rxn10405: fatty-acid--CoA ligase (anteiso-C15:0) | ATP + CoA + H+ + fa4 → PPi + AMP + Anteiso-C15:0 CoA | cytosol | 6.2.1.3 | - | -
rxn10406: fatty-acid--CoA ligase (Iso-C15:0) | ATP + CoA + H+ + fa3 → PPi + AMP + Iso-C15:0 CoA | cytosol | 6.2.1.3 | - | -
rxn10407: fatty-acid--CoA ligase (Iso-C16:0) | ATP + CoA + H+ + fa6 → PPi + AMP + Iso-C16:0 CoA | cytosol | 6.2.1.3 | - | -
rxn10408: fatty-acid--CoA ligase (anteiso-C17:0) | ATP + CoA + H+ + fa12 → PPi + AMP + Anteiso-C17:0 CoA | cytosol | 6.2.1.3 | - | -
rxn10409: fatty-acid--CoA ligase (Iso-C17:0) | ATP + CoA + H+ + fa11 → PPi + AMP + Iso-C17:0 CoA | cytosol | 6.2.1.3 | - | -
rxn11547: S-Adenosyl-L-methionine:tRNA (uracil-5-)-methyltransferase | S-Adenosyl-L-methionine + tRNA uridine → S-Adenosyl-homocysteine + H+ + tRNA containing thymine | cytosol | 2.1.1.35 | - | -
rxn11548: S-Adenosyl-L-methionine:tRNA (guanine-N1-)-methyltransferase | S-Adenosyl-L-methionine + tRNA guanine → S-Adenosyl-homocysteine + H+ + tRNA containing N1-methylguanine | cytosol | 2.1.1.31 | - | -
rxn11550: S-Adenosyl-L-methionine:tRNA (guanine-N7-)-methyltransferase | S-Adenosyl-L-methionine + tRNA guanine → S-Adenosyl-homocysteine + tRNA containing N7-methylguanine | cytosol | 2.1.1.33 | - | -
rxn11599 | H2O + Penicillin G → H+ + Benzylpenicilloic acid | cytosol | 3.5.2.6 | - | -
rxn11663: 4-(phosphonooxy)threonine:NAD oxidoreductase | NAD + 4-(Phosphonooxy)-threonine ⇌ NADH + CO2 + 3-Amino-2-oxopropyl phosphate | cytosol | 1.1.1.262 | - | -
rxn11951: S-Adenosyl-L-methionine:tRNA (uracil-5-)-methyltransferase | S-Adenosyl-L-methionine + tRNA UpsiC → S-Adenosyl-homocysteine + H+ + tRNA TpsiC | cytosol | 2.1.1.35 | - | -
rxn12218: ferrochelatase | Fe2+ + Protoporphyrin ⇌ Heme + 2 H+ | cytosol | - | - | -
rxn12778: adenine phosphoribosyltransferase | PPi + AICAR ⇌ PRPP + C04051 | cytosol | 2.4.2.7 | - | -
rxn13420: 3-Hydroxybutyryl-CoA-hydratase | H2O + Crotonyl-CoA ⇌ 3-Hydroxybutyryl-CoA | cytosol | - | - | -
rxn13421: 3-Hydroxybutyryl-CoA-reductase | NAD + 3-Hydroxybutyryl-CoA ⇌ NADH + H+ + Acetoacetyl-CoA | cytosol | - | - | -
rxn13705: ferredoxin-NADP reductase | NADP + H+ + ferrodoxin (reduced form 4:2) ⇌ NADPH + ferrodoxin (oxidized form 4:2) | cytosol | 1.18.1.2 | - | -
rxn13741: proline oxidase | L-Proline + Ubiquinone-8 → H+ + 1-Pyrroline-5-carboxylate + Ubiquinol-8 | cytosol | 1.5.1.2 | - | -
rxn13936: Peptidoglycan subunit synthesis | 2 Undecaprenyl-diphospho-N-acetylmuramoyl--N-acetylglucosamine-L-ala-D-glu-meso-2-6-diaminopimeloyl-D-ala-D-ala → 2 H+ + 2 Bactoprenyl diphosphate + two linked disacharide pentapeptide murein units (uncrosslinked, middle of chain) | cytosol | - | - | -
rxn14132: [enzyme]-S-sulfanylcysteine:tRNA-uridine sulfurtransferase(ATP-hydrolysing) | ATP + tRNA uridine + C15812 ⇌ PPi + AMP + C15811 + tRNA containing s2U | cytosol | 2.8.1.4 | - | -
rxn06181: ATP:[protein]-L-tyrosine O-phosphotransferase (receptor-type) | ATP + Protein tyrosine → ADP + Protein tyrosine phosphate | cytosol | 2.7.10.1, 2.7.10.2, 2.7.12.1, 2.7.12.2 | - | -
rxn06182: Protein-tyrosine-phosphate phosphohydrolase | H2O + Protein tyrosine phosphate → Phosphate + H+ + Protein tyrosine | cytosol | 3.1.3.48 | - | -
rxn06252: Alditol:NAD+ 1-oxidoreductase | NADH + H+ + Aldose → NAD + Alditol | cytosol | 1.1.1.21 | - | -
rxn06253: Alditol:NADP+ 1-oxidoreductase | NADP + Alditol ⇌ NADPH + H+ + Aldose | cytosol | 1.1.1.21 | - | -